One subsystem of EMBL GEMs Sphingomonas wittichii YR128, a genome-scale metabolic model of Sphingomonas wittichii YR128: 4 reactions.
The model file names no subsystems; reactions are grouped by the subsystem or pathway that their identifiers have in BiGG, VMH, KEGG or MetaCyc, so a group may be only a fragment of its pathway.

- Undecaprenyl phosphate + UDPgalactose -> UMP + Undecaprenyl-diphosphate-galactose in the cytosol. Galactosyltransferase LPS O antigen biosynthesis, no gene assigned.
- DTDP-L-rhamnose + Undecaprenyl-diphosphate-galactose -> DTDP + H+ + Undecaprenyl-diphosphate-galactose-rhamnose in the cytosol. Rhamnosyl transferase LPS O antigen biosynthesis, no gene assigned.
- GDP-D-mannose + Undecaprenyl-diphosphate-galactose-rhamnose -> GDP + H+ + Undecaprenyl-diphosphate-galactose-rhamnose-mannose in the cytosol. Mannosyl transferase LPS O antigen biosynthesis, no gene assigned.
- Undecaprenyl-diphosphate-galactose-rhamnose-mannose + CDP-abequose -> CDP + H+ + Undecaprenyl diphosphate galactose-rhamnose-mannose-abequose in the cytosol. Abequosyl transferase LPS O antigen biosynthesis, no gene assigned.

Subsystem: Lipopolysaccharide Biosynthesis / Recycling